One subsystem of GCA_000011065.1 (dienerlab/2026_strain_course), a genome-scale metabolic model of an organism or community that the file does not name: 20 reactions and 9 genes.

1. Succinyl-CoA:L-homoserine O-succinyltransferase, EC 2.3.1.46
   Succinyl-CoA + L-Homoserine → CoA + O-Succinyl-L-homoserine  (cytosol)
   Genes: AE015928_1_2472
   KEGG R01777; MetaNetX MNXR100741

2. O-Succinyl-L-homoserine succinate-lyase (adding cysteine), EC 2.5.1.48
   H+ + Succinate + Cystathionine ⇌ L-Cysteine + O-Succinyl-L-homoserine  (cytosol)
   Genes: AE015928_1_1971 or AE015928_1_2446
   KEGG R02508; MetaNetX MNXR107552

3. L-Cysteine hydrogen-sulfide-lyase (deaminating; pyruvate-forming), EC 4.4.1.1, 4.4.1.28
   H2O + L-Cysteine → Pyruvate + H+ + NH3 + H2S  (cytosol)
   Genes: AE015928_1_1435 or AE015928_1_1530 or AE015928_1_1901 or AE015928_1_1971 or AE015928_1_2137 or AE015928_1_2446 or AE015928_1_4246
   KEGG R00782; MetaNetX MNXR96994

4. L-Cystine L-Cysteine-lyase (deaminating), EC 4.4.1.1, 4.4.1.28
   H2O + L-Cystine ⇌ Pyruvate + NH3 + Thiocysteine  (cytosol)
   Genes: AE015928_1_1435 or AE015928_1_1530 or AE015928_1_1901 or AE015928_1_1971 or AE015928_1_2137 or AE015928_1_2446 or AE015928_1_4246
   KEGG R02408; MetaNetX MNXR96943

5. O4-succinyl-L-homoserine:hydrogen sulfide S-(3-amino-3-carboxypropyl)transferase, EC 2.5.1.48
   H2S + O-Succinyl-L-homoserine ⇌ Homocysteine + Succinate  (cytosol)
   Genes: AE015928_1_1971 or AE015928_1_2446
   KEGG R01288; MetaNetX MNXR104382

6. O4-succinyl-L-homoserine:L-selenocysteine Se-(3-amino-3-carboxypropyl)transferase, EC 2.5.1.48
   Selenocysteine + O-Succinylhomoserine ⇌ H+ + Succinate + Selenocystathionine  (cytosol)
   Genes: AE015928_1_1971 or AE015928_1_2446

7. O-Succinyl-L-homoserine succinate-lyase (adding cysteine), EC 2.5.1.48
   L-Cysteine + O-Succinyl-L-homoserine ⇌ H+ + Succinate + (2R)-2-azaniumyl-4-{[(2R)-2-azaniumyl-2-carboxylatoethyl]sulfanyl}butanoate  (cytosol)
   Genes: AE015928_1_1971 or AE015928_1_2446

8. L-cystathionine L-homocysteine-lyase (deaminating; pyruvate-forming), EC 4.4.1.13
   H2O + (2R)-2-azaniumyl-4-{[(2R)-2-azaniumyl-2-carboxylatoethyl]sulfanyl}butanoate → Pyruvate + NH3 + Homocysteine  (cytosol)
   Genes: AE015928_1_1435 or AE015928_1_1971 or AE015928_1_2446 or AE015928_1_4246

9. 5-Methyltetrahydrofolate:L-homocysteine S-methyltransferase, EC 2.1.1.13
   Homocysteine + 5-Methyltetrahydrofolate → L-Methionine + Tetrahydrofolate  (cytosol)
   Genes: AE015928_1_186
   KEGG R00946; MetaNetX MNXR101481

10. 5-Methyltetrahydropteroyltri-L-glutamate:L-homocysteine S-methyltransferase, EC 2.1.1.14
   Homocysteine + 5-Methyltetrahydropteroyltri-L-glutamate → L-Methionine + Tetrahydropteroyltri-L-glutamate  (cytosol)
   KEGG R04405; MetaNetX MNXR101555

11. 5-methyltetrahydropteroyltri-L-glutamate:L-selenohomocysteine Se-methyltransferase, EC 2.1.1.13
   5-Methyltetrahydropteroyltri-L-glutamate + Selenohomocysteine ⇌ Tetrahydropteroyltri-L-glutamate + Selenomethionine  (cytosol)
   Genes: AE015928_1_186

12. Selenocystathionine L-homocysteine-lyase (deaminating), EC 4.4.1.13
   H2O + Selenocystathionine → Pyruvate + NH3 + Selenohomocysteine  (cytosol)
   Genes: AE015928_1_1435 or AE015928_1_1971 or AE015928_1_2446 or AE015928_1_4246
   KEGG R04941; MetaNetX MNXR104316

13. O-Acetylhomoserine succinate-lyase (adding cysteine), EC 2.5.1.48
   Selenocysteine + O-Acetylhomoserine ⇌ H+ + Acetate + Selenocystathionine  (cytosol)
   Genes: AE015928_1_1971 or AE015928_1_2446

14. O-Acetyl-L-homoserine succinate-lyase (adding cysteine), EC 2.5.1.48
   O-Acetyl-L-homoserine + L-Cysteine ⇌ H+ + Acetate + Cystathionine  (cytosol)
   Genes: AE015928_1_1971 or AE015928_1_2446

15. Cystathionine L-homocysteine-lyase (deaminating), EC 4.4.1.13
   H2O + Cystathionine → Pyruvate + NH3 + Homocysteine  (cytosol)
   Genes: AE015928_1_1435 or AE015928_1_1971 or AE015928_1_2446 or AE015928_1_4246

16. O-phosphorylhomoserine:selenocysteine Se-(3-amino-3-carboxypropyl)transferase, EC 2.5.1.48
   Selenocysteine + O-Phosphorylhomoserine ⇌ H+ + Phosphate + Selenocystathionine  (cytosol)
   Genes: AE015928_1_1971 or AE015928_1_2446
   KEGG R04944; MetaNetX MNXR109239

17. O-succinylhomoserine lyase (methanethiol), EC 2.5.1.48
   MTTL + O-Succinyl-L-homoserine → H+ + L-Methionine + Succinate  (cytosol)
   Genes: AE015928_1_1971 or AE015928_1_2446

18. S-Alkyl-L-cysteine alkylthiol-lyase (deaminating), EC 4.4.1.13
   H+ + H2O + S-Alkyl-L-cysteine → Pyruvate + NH3 + Alkyl thiol  (cytosol)
   Genes: AE015928_1_1435 or AE015928_1_1971 or AE015928_1_2446 or AE015928_1_4246
   KEGG R02953; MetaNetX MNXR107849

19. RS-CH2-CH(NH3+)COO- thiol-lyase (deaminating), EC 4.4.1.13
   H+ + H2O + S-Aryl-L-cysteine → Pyruvate + NH3 + RSH  (cytosol)
   Genes: AE015928_1_1435 or AE015928_1_1971 or AE015928_1_2446 or AE015928_1_4246
   KEGG R03528; MetaNetX MNXR108231

20. O-phosphorylhomoserine:selenocysteine Se-(3-amino-3-carboxypropyl)transferase, EC 2.5.1.48
   O-Phospho-L-homoserine + Selenocysteine → Phosphate + Selenocystathionine  (cytosol)
   Genes: AE015928_1_1971 or AE015928_1_2446

Genes: AE015928_1_1435, AE015928_1_1530, AE015928_1_1901, AE015928_1_1971, AE015928_1_2137, AE015928_1_2446, AE015928_1_4246, AE015928_1_186, AE015928_1_2472

Subsystem: L-methionine biosynthesis I